Cysteine and methionine metabolism in Senegalimassilia anaerobia (metagenomic species pangenome msp_1009)
Subsystem of Gut microbiome atlas model msp_1009, a genome-scale metabolic model of Senegalimassilia anaerobia (metagenomic species pangenome msp_1009). It holds 19 reactions.
The model file names no subsystems; reactions are grouped by the subsystem or pathway that their identifiers have in BiGG, VMH, KEGG or MetaCyc, so a group may be only a fragment of its pathway.

reaction | equation | compartment | EC | gene rule | PMID
rxn00423: serine O-acetyltransferase | Acetyl-CoA + L-Serine → CoA + O-Acetyl-L-serine | cytosol | 2.3.1.30 | - | -
rxn00649: O3-Acetyl-L-serine acetate-lyase (adding hydrogen sulfide) | H2S + O-Acetyl-L-serine → Acetate + H+ + L-Cysteine | cytosol | 2.5.1.47, 2.5.1.65, 4.2.99.8 | - | -
rxn00645: L-Cysteine:oxygen oxidoreductase | O2 + L-Cysteine → H+ + 3-Sulfinoalanine | cytosol | 1.13.11.20 | - | -
rxn00647: L-Cysteine:2-oxoglutarate aminotransferase | 2-Oxoglutarate + L-Cysteine ⇌ L-Glutamate + Mercaptopyruvate | cytosol | 2.6.1.3, 2.6.1.1 | - | -
rxn01757: L-Cysteate:2-oxoglutarate aminotransferase | 2-Oxoglutarate + L-Cysteate ⇌ L-Glutamate + 3-Sulfopyruvate | cytosol | 2.6.1.1 | - | -
rxn01906: 3-Sulfino-L-alanine:2-oxoglutarate aminotransferase | L-Glutamate + 3-Sulfinopyruvate → 2-Oxoglutarate + 3-Sulfinoalanine | cytosol | 2.6.1.1 | - | -
rxn02228: 3-Mercaptolactate:NAD+ oxidoreductase | NADH + H+ + Mercaptopyruvate → NAD + 3-Mercaptolactate | cytosol | 1.1.1.27 | - | -
rxn00426: L-Serine hydro-lyase (deaminating) | L-Serine ⇌ H2O + Dehydroalanine | cytosol | 4.3.1.17 | - | -
rxn01021: Methylthioadenosine methylthioribohydrolase | H2O + 5-Methylthioadenosine ⇌ Adenine + 5-Methylthio-D-ribose | cytosol | 3.2.2.16, 3.2.2.9 | - | -
rxn00143: S-Adenosyl-L-homocysteine homocysteinylribohydrolase | H2O + S-Adenosyl-homocysteine ⇌ Adenine + S-Ribosylhomocysteine | cytosol | 3.2.2.9 | - | -
rxn01303: Acetyl-CoA:L-homoserine O-acetyltransferase | Acetyl-CoA + L-Homoserine → CoA + O-Acetyl-L-homoserine | cytosol | 2.3.1.31 | - | -
rxn00952: O-Acetyl-L-homoserine acetate-lyase (adding methanethiol) | H2S + O-Acetyl-L-homoserine → Acetate + H+ + Homocysteine | cytosol | 2.5.1.49, 4.2.99.8, 4.2.99.10 | - | -
rxn00693: 5-Methyltetrahydrofolate:L-homocysteine S-methyltransferase | 5-Methyltetrahydrofolate + Homocysteine → L-Methionine + Tetrahydrofolate | cytosol | 2.1.1.13, 2.1.1.14 | - | -
rxn00126: ATP:L-methione S-adenosyltransferase | H2O + ATP + L-Methionine ⇌ Phosphate + PPi + S-Adenosyl-L-methionine | cytosol | 2.5.1.6 | - | -
rxn06799: S-Adenosyl-L-methionine:DNA (cytosine-5-)-methyltransferase | S-Adenosyl-L-methionine + DNA cytosine → S-Adenosyl-homocysteine + H+ + DNA 5-methylcytosine | cytosol | 2.1.1.37 | - | -
rxn03052: 5-Methyltetrahydropteroyltri-L-glutamate:L-homocysteine | 5-Methyltetrahydropteroyltri-L-glutamate + Homocysteine → L-Methionine + Tetrahydropteroyltri-L-glutamate | cytosol | 2.1.1.14 | - | -
rxn06078: O-Acetyl-L-homoserine acetate-lyase (adding methanethiol) | H2S2O3 + O-Acetyl-L-homoserine + trdrd → Acetate + Sulfite + Homocysteine + trdox | cytosol | 2.5.1.49 | - | -
rxn07449: 3-sulfolactate bisulfite-lyase | 3-Sulfolactate ⇌ Pyruvate + Sulfite | cytosol | 4.4.1.24 | - | -
rxn01304: Succinyl-CoA:L-homoserine O-succinyltransferase | Succinyl-CoA + L-Homoserine → CoA + O-Succinyl-L-homoserine | cytosol | 2.3.1.46 | - | -